AGORA2 Streptococcus pneumoniae SPAR95: Aminosugar metabolism
Organism: Streptococcus pneumoniae SPAR95
13 reactions and 15 genes.

1. N-Acetylneuraminate lyase, EC 4.1.3.3
   N-acetylneuraminate -> N-acetyl-D-mannosamine + Pyruvate  (cytosol)
   Genes: SPAR95_RS10855
   Rhea 23299; KEGG R01811; MetaNetX MNXR95296

2. N-Acetyl-D-Mannosamine Kinase, EC 2.7.1.60
   N-acetyl-D-mannosamine + ATP -> N-acetyl-D-mannosamine 6-phosphate(2-) + ADP + H+  (cytosol)
   Genes: SPAR95_RS13455 or SPAR95_RS10850
   Rhea 25256; KEGG R02705; MetaNetX MNXR95805

3. N-acetylmannosamine 6-phosphate epimerase, EC 5.1.3.9
   N-acetyl-D-mannosamine 6-phosphate(2-) <-> N-acetyl-D-glucosamine 6-phosphate(2-)  (cytosol)
   Genes: SPAR95_RS10890
   MetaNetX MNXR81674

4. N-Acetylglucosamine-6-Phosphate Deacetylase, EC 3.5.1.25
   N-acetyl-D-glucosamine 6-phosphate(2-) + H2O -> Acetate + D-Glucosamine 6-phosphate  (cytosol)
   Genes: SPAR95_RS12220
   Rhea 22939; KEGG R02059; MetaNetX MNXR95528

5. Glucosamine-6-Phosphate Deaminase, EC 3.5.99.6
   D-Glucosamine 6-phosphate + H2O -> D-Fructose 6-phosphate + Ammonium  (cytosol)
   Genes: SPAR95_RS08110
   Rhea 12175; KEGG R00765; MetaNetX MNXR99905

6. Glutamine-Fructose-6-Phosphate Transaminase, EC 2.6.1.16
   D-Fructose 6-phosphate + L-glutamine -> D-Glucosamine 6-phosphate + L-glutamate  (cytosol)
   Genes: 1159212.3.256.peg
   MetaNetX MNXR100107

7. Hexosaminidase, EC 3.2.1.52
   N,N-diacetylchitobiose + H2O <-> 2 N-acetyl-D-glucosamine  (cytosol)
   Genes: SPAR95_RS03610
   MetaNetX MNXR5635

8. CMP Sialic Acid Synthase, EC 2.7.7.43
   N-acetylneuraminate + CTP -> CMP-N-acetyl-beta-neuraminate(2-) + Diphosphate  (cytosol)
   Genes: SPAR95_RS07945
   MetaNetX MNXR68555

9. UDP-N-Acetylglucosamine Diphosphorylase, EC 2.7.7.23
   N-Acetyl-D-glucosamine 1-phosphate + H+ + UTP -> Diphosphate + UDP-N-acetyl-alpha-D-glucosamine(2-)  (cytosol)
   Genes: 1159212.3.955_5_4.peg
   MetaNetX MNXR105033

10. UDP-N-acetylglucosamine 2-epimerase, EC 5.1.3.14
   UDP-N-acetyl-alpha-D-glucosamine(2-) <-> UDP-N-acetyl-D-mannosamine  (cytosol)
   MetaNetX MNXR55976

11. beta-1,4-N-acetylmannosaminyltransferase, EC 2.4.1.187
   UDP-N-acetyl-D-mannosamine + Undecaprenyl diphospho N-acetyl-glucosamine <-> N-Acetyl-beta-D-mannosaminyl-1,4-N-acetyl-D- glucosaminyldiphosphoundecaprenol + H+ + UDP  (cytosol)
   MetaNetX MNXR71097

12. UDP-N-Acetylglucosamine 4-Epimerase, EC 5.1.3.7
   UDP-N-acetyl-alpha-D-glucosamine(2-) <-> UDP-N-acetyl-D-galactosamine(2-)  (cytosol)
   Genes: SPAR95_RS11890 or SPAR95_RS11680 or SPAR95_RS10535
   MetaNetX MNXR55978

13. UDP-N-acetylglucosamine 1-carboxyvinyltransferase (EC 2.5.1.7)
   Phosphoenolpyruvate + UDP-N-acetyl-alpha-D-glucosamine(2-) <-> phosphate + UDP-N-acetyl-3-O-(1-carboxyvinyl)-D-glucosamine  (cytosol)
   Genes: SPAR95_RS12710 or SPAR95_RS08765
   MetaNetX MNXR55980